One subsystem of KBase model GCF_000317305.3, a genome-scale metabolic model of Mycolicibacterium neoaurum VKM Ac-1815D: 7 reactions and 9 genes.
The model file names no subsystems; reactions are grouped by the subsystem or pathway that their identifiers have in BiGG, VMH, KEGG or MetaCyc, so a group may be only a fragment of its pathway.

1. ammonium-hydroxide:NADP+ oxidoreductase, EC 1.6.6.-, 1.7.1.15, 1.7.1.4
   3 NADH + 5 H+ + Nitrite → 2 H2O + 3 NAD + NH3  (cytosol)
   Genes: D174_RS03065 and D174_RS03060 and D174_RS13765

2. carbonate hydro-lyase (carbon-dioxide-forming), EC 4.2.1.1
   H+ + H2CO3 ⇌ H2O + CO2  (cytosol)
   Genes: D174_RS24425 and D174_RS11540

3. nitric oxide, NAD(P)H2:oxygen oxidoreductase, EC 1.14.12.17
   NADH + 2 O2 + 2 NO ⇌ NAD + H+ + 2 Nitrate  (cytosol)
   Genes: D174_RS22360 and D174_RS04390 and D174_RS06105

4. nitric oxide, NADPH2:oxygen oxidoreductase, EC 1.14.12.17
   NADPH + 2 O2 + 2 NO ⇌ NADP + H+ + 2 Nitrate  (cytosol)
   Genes: D174_RS22360 and D174_RS06105 and D174_RS04390

5. Nitrite reductase (NAD(P)H), EC 1.7.1.4
   3 NADPH + 5 H+ + Nitrite → 2 H2O + 3 NADP + NH3  (cytosol)
   Genes: D174_RS03060 or D174_RS03065

6. Cyanate C-N-lyase, EC 4.2.1.104
   H+ + H2CO3 + Cyanate ⇌ CO2 + Carbamate  (cytosol)
   Genes: D174_RS07210

7. carbamate hydro-lyase, EC 3.5.1.110, 4.2.1.104
   2 H+ + Carbamate ⇌ CO2 + NH3  (cytosol)
   Genes: D174_RS07210

Genes: D174_RS03065, D174_RS03060, D174_RS13765, D174_RS07210, D174_RS24425, D174_RS11540, D174_RS22360, D174_RS04390, D174_RS06105

Subsystem: Nitrogen metabolism